C5-Branched dibasic acid metabolism - Streptomyces sp. CFMR 7
KEGG pathway scz00660
Organism: Streptomyces sp. CFMR 7 (Prokaryotes > Bacteria > Actinomycetota > Streptomyces)
Derived from the reference map by orthology, which does not show that the pathway is active here.
Class: Metabolism > Carbohydrate metabolism

Isoleucine biosynthesis, pyruvate => 2-oxobutanoate (module M00535, partly present)
Step 1: Pyruvate => (R)-2-Methylmalate. Reaction R07399. No gene is listed for this step.
Step 2: (R)-2-Methylmalate <=> 2-Methylmaleate. (R)-2-Methylmalate <=> 2-Methylmaleate + H2O (R03896, EC 4.2.1.35). Catalysed by 3-isopropylmalate/(R)-2-methylmalate dehydratase large subunit: ABE83_09470; 3-isopropylmalate/(R)-2-methylmalate dehydratase small subunit: ABE83_09465.
Step 3: 2-Methylmaleate <=> D-erythro-3-Methylmalate. 2-Methylmaleate + H2O <=> D-erythro-3-Methylmalate (R03898, EC 4.2.1.35). Catalysed by 3-isopropylmalate/(R)-2-methylmalate dehydratase large subunit: ABE83_09470; 3-isopropylmalate/(R)-2-methylmalate dehydratase small subunit: ABE83_09465.
Step 4: D-erythro-3-Methylmalate <=> 2-Oxobutanoate. 2-Oxobutanoate + CO2 + NADH + H+ <=> D-erythro-3-Methylmalate + NAD+ (R00994, EC 1.1.1.85). Catalysed by 3-isopropylmalate dehydrogenase: ABE83_09760.

Further reactions
- Pyruvate => (S)-2-Acetolactate. (S)-2-Acetolactate + CO2 <=> 2 Pyruvate (R00226, EC 2.2.1.6). Catalysed by acetolactate synthase I/II/III large subunit: ABE83_24315, ABE83_09835; acetolactate synthase I/III small subunit: ABE83_09830.
- Itaconate <=> Itaconyl-CoA. ATP + Itaconate + CoA <=> ADP + Orthophosphate + Itaconyl-CoA (R02404, EC 6.2.1.5). Catalysed by succinyl-CoA synthetase alpha subunit: ABE83_13310; succinyl-CoA synthetase beta subunit: ABE83_13315.
